Organism: Homo sapiens
Category: Metabolic

Reactions:
1. NADH + Dihydroxyacetone phosphate + Hydrogen Ion => NAD + Glycerol 3-phosphate; catalysed by Glycerol-3-phosphate dehydrogenase [NAD(+)], cytoplasmic (GPD1)
2. Heneicosanoyl-CoA + Glycerol 3-phosphate => Coenzyme A + LPA(21:0/0:0); catalysed by Glycerol-3-phosphate acyltransferase 1, mitochondrial (GPAM)
3. Isotetracosanoyl-CoA + LPA(21:0/0:0) => Coenzyme A + PA(21:0/i-24:0); catalysed by 1-acyl-sn-glycerol-3-phosphate acyltransferase alpha (AGPAT1)
4. PA(21:0/i-24:0) + Water => Phosphate + DG(21:0/i-24:0/0:0); catalysed by Phosphatidate phosphatase LPIN1 (LPIN1)
5. Isohexadecanoyl-CoA + DG(21:0/i-24:0/0:0) => Coenzyme A + TG(21:0/i-24:0/i-16:0); catalysed by Diacylglycerol O-acyltransferase 1 (DGAT1)

Linked pathways:
Glycolysis via Dihydroxyacetone phosphate

Proteins:
Glycerol-3-phosphate acyltransferase 1, mitochondrial (GPAM, Q9HCL2); Glycerol-3-phosphate dehydrogenase [NAD(+)], cytoplasmic (GPD1, P21695); 1-acyl-sn-glycerol-3-phosphate acyltransferase alpha (AGPAT1, Q99943); Diacylglycerol O-acyltransferase 1 (DGAT1, O75907); Phosphatidate phosphatase LPIN1 (LPIN1, Q14693)

Metabolites:
Coenzyme A; DG(21:0/i-24:0/0:0); Dihydroxyacetone phosphate; Glycerol 3-phosphate; Heneicosanoyl-CoA; Hydrogen Ion; Isohexadecanoyl-CoA; Isotetracosanoyl-CoA; LPA(21:0/0:0); NAD; NADH; PA(21:0/i-24:0); Phosphate; TG(21:0/i-24:0/i-16:0); Water

Description:
A triglyceride (TG, triacylglycerol, TAG, or triacylglyceride) is an ester derived from glycerol and three fatty acids. Triglycerides are the main constituents of body fat in humans and other animals, as well as vegetable fat. They are also present in the blood to enable the bidirectional transference of adipose fat and blood glucose from the liver, and are a major component of human skin oils. (Wikipedia) De novo biosynthesis of triglycerides is also known as the phosphatidic acid pathway, and it is mainly associated with the liver and adipose tissue. All membrane-localized enzymes are coloured dark green in the image. First, dihydroxyacetone phosphate (or glycerone phosphate) from glycolysis is used by the cytosolic enzyme glycerol-3-phosphate dehydrogenase [NAD(+)] to synthesize sn-glycerol 3-phosphate. Second, the mitochondrial outer membrane enzyme glycerol-3-phosphate acyltransferase esterifies an acyl-group to the sn-1 position of sn-glycerol 3-phosphate to form 1-acyl-sn-glycerol 3-phosphate (lysophosphatidic acid or LPA). The next three steps are localized to the endoplasmic reticulum membrane. The enzyme 1-acyl-sn-glycerol-3-phosphate acyltransferase converts LPA into phosphatidic acid (1,2-diacyl-sn-glycerol 3-phosphate) by esterifying an acyl-group to the sn-2 position of the glycerol backbone. Next, magnesium-dependent phosphatidate phosphatase catalyzes the conversion of phosphatidic acid into diacylglycerol. Last, the enzyme diacylglycerol O-acyltransferase synthesizes triacylglycerol from diacylglycerol and a fatty acyl-CoA.

References:
PMID 18238778, PMID 21873652, PMID 16214399, PMID 8944226, PMID 24549054, PMID 7772607, PMID 14702039, PMID 17974005

Pathway: De Novo Triacylglycerol Biosynthesis TG(21:0/i-24:0/i-16:0) (SMP0036003, PW036905)